Path2Models BMID000000142039: Biosynthesis of type II polyketide products
Organism: Renibacterium salmoninarum (strain ATCC 33209 / DSM 20767 / JCM 11484 / NBRC 15589 / NCIMB 2235)
4 reactions and 2 genes.
The model assigns no subsystems; reactions are grouped by the KEGG pathway of their KEGG reaction, so a group may be only a fragment of its pathway. Arrows are two-way because the pipeline did not curate directions.

- 2 H(+) + NADH(2-) + flavin mononucleotide <-> FMNH2 + NAD(+) in the intracellular. FMNH2:NAD+ oxidoreductase (EC 1.5.1.-, 1.5.1.29, 1.5.1.39, 1.5.1.41, 1.5.1.42), encoded by RSal33209_0220 or MetaCyc_GHX1_3319_MONOMER.
- H2O + Dihydrokalafungin <-> dioxygen + 5-Deoxodihydrokalafungin in the intracellular. R06696, no gene assigned.
- H2O + (S)-DNPA <-> 2-((1R,3S),-1',9'-dihydroxy-1'-methyl-10'-oxo-3',4',5',10'-tetrahydro-1H-benzo[g]isochromen-3'-yl)acetate in the intracellular. R09308 (EC 4.2.1.-), no gene assigned.
- (S)-4-(3'-acetyl-5'-hydroxy-4'-oxo-1',4'-dihydronapthalen-2'-yl)-3-hydroxybutanoate <-> 2-((1R,3S),-1',9'-dihydroxy-1'-methyl-10'-oxo-3',4',5',10'-tetrahydro-1H-benzo[g]isochromen-3'-yl)acetate in the intracellular. R09307, no gene assigned.

Genes: RSal33209_0220, MetaCyc_GHX1_3319_MONOMER